Cardiolipin Biosynthesis CL(16:1(9Z)/18:1(9Z)/22:5(7Z,10Z,13Z,16Z,19Z)/18:1(9Z)) (SMP0069176, PW070189)

Organism: Mus musculus
Category: Metabolite Pathway / Metabolic
Propagated by homology from SMP0027727

Reactions and transport:
1. NADH + Dihydroxyacetone phosphate + Hydrogen Ion => NAD + Glycerol 3-phosphate; catalyst: Glycerol-3-phosphate dehydrogenase [NAD(+)], cytoplasmic (Gpd1)
2. Palmitoleyl-CoA + Glycerol 3-phosphate => Coenzyme A + LPA(16:1(9Z)/0:0); catalyst: Glycerol-3-phosphate acyltransferase 1, mitochondrial (Gpam)
3. LPA(16:1(9Z)/0:0) + Oleoyl-CoA => PA(16:1(9Z)/18:1(9Z)) + Coenzyme A; catalyst: 1-acyl-sn-glycerol-3-phosphate acyltransferase epsilon (Agpat5)
4. Transport: PA(16:1(9Z)/18:1(9Z)) [Mitochondrial Outer Membrane] => PA(16:1(9Z)/18:1(9Z)) [Mitochondrial Inner Membrane]
5. PA(16:1(9Z)/18:1(9Z)) + Cytidine triphosphate => Pyrophosphate + CDP-DG(16:1(9Z)/18:1(9Z)); catalyst: Phosphatidate cytidylyltransferase 2 (Cds2); EC 2.7.7.41
6. Glycerol 3-phosphate + CDP-DG(16:1(9Z)/18:1(9Z)) => Cytidine monophosphate + PGP(16:1(9Z)/18:1(9Z)); catalyst: CDP-diacylglycerol--glycerol-3-phosphate 3-phosphatidyltransferase, mitochondrial (Pgs1); EC 2.7.8.5
7. Water + PGP(16:1(9Z)/18:1(9Z)) => PG(16:1(9Z)/18:1(9Z)) + Phosphate; catalyst: Phosphatidylglycerophosphatase and protein-tyrosine phosphatase 1 (Ptpmt1)
8. CDP-DG(22:5(7Z,10Z,13Z,16Z,19Z)/18:1(9Z)) + PG(16:1(9Z)/18:1(9Z)) => CL(16:1(9Z)/18:1(9Z)/22:5(7Z,10Z,13Z,16Z,19Z)/18:1(9Z)) + Cytidine monophosphate; catalyst: Cardiolipin synthase (CMP-forming) (Crls1)

Linked pathways:
Glycolysis via Dihydroxyacetone phosphate

Proteins:
Glycerol-3-phosphate acyltransferase 1, mitochondrial (Gpam, Q61586); Phosphatidylglycerophosphatase and protein-tyrosine phosphatase 1 (Ptpmt1, Q66GT5); CDP-diacylglycerol--glycerol-3-phosphate 3-phosphatidyltransferase, mitochondrial (Pgs1, Q8BHF7); Phosphatidate cytidylyltransferase 2 (Cds2, Q99L43); 1-acyl-sn-glycerol-3-phosphate acyltransferase epsilon (Agpat5, Q9D1E8); Cardiolipin synthase (CMP-forming) (Crls1, Q80ZM8); Glycerol-3-phosphate dehydrogenase [NAD(+)], cytoplasmic (Gpd1, P13707)

Metabolites:
CDP-DG(16:1(9Z)/18:1(9Z)); CDP-DG(22:5(7Z,10Z,13Z,16Z,19Z)/18:1(9Z)); CL(16:1(9Z)/18:1(9Z)/22:5(7Z,10Z,13Z,16Z,19Z)/18:1(9Z)); Coenzyme A; Cytidine monophosphate; Cytidine triphosphate; Dihydroxyacetone phosphate; Glycerol 3-phosphate; Hydrogen Ion; LPA(16:1(9Z)/0:0); NAD; NADH; Oleoyl-CoA; PA(16:1(9Z)/18:1(9Z)); PG(16:1(9Z)/18:1(9Z)); PGP(16:1(9Z)/18:1(9Z)); Palmitoleyl-CoA; Phosphate; Pyrophosphate; Water

Summary:
Cardiolipin (CL) is an important component of the inner mitochondrial membrane where it constitutes about 20% of the total lipid composition. It is essential for the optimal function of numerous enzymes that are involved in mitochondrial energy metabolism (Wikipedia). Cardiolipin biosynthesis occurs mainly in the mitochondria, but there also exists an alternative synthesis route for CDP-diacylglycerol that takes place in the endoplasmic reticulum. This second route may supplement this pathway. All membrane-localized enzymes are coloured dark green in the image. First, dihydroxyacetone phosphate (or glycerone phosphate) from glycolysis is used by the cytosolic enzyme glycerol-3-phosphate dehydrogenase [NAD(+)] to synthesize sn-glycerol 3-phosphate. Second, the mitochondrial outer membrane enzyme glycerol-3-phosphate acyltransferase esterifies an acyl-group to the sn-1 position of sn-glycerol 3-phosphate to form 1-acyl-sn-glycerol 3-phosphate (lysophosphatidic acid or LPA). Third, the enzyme 1-acyl-sn-glycerol-3-phosphate acyltransferase converts LPA into phosphatidic acid (PA or 1,2-diacyl-sn-glycerol 3-phosphate) by esterifying an acyl-group to the sn-2 position of the glycerol backbone. PA is then transferred to the inner mitochondrial membrane to continue cardiolipin synthesis. Fourth, magnesium-dependent phosphatidate cytidylyltransferase catalyzes the conversion of PA into CDP-diacylglycerol. Fifth, CDP-diacylglycerol--glycerol-3-phosphate 3-phosphatidyltransferase synthesizes phosphatidylglycerophosphate (PGP). Sixth, phosphatidylglycerophosphatase and protein-tyrosine phosphatase dephosphorylates PGP to form phosphatidylglycerol (PG). Last, cardiolipin synthase catalyzes the synthesis of cardiolipin by transferring a phosphatidyl group from a second CDP-diacylglycerol to PG. It requires a divalent metal cation cofactor.

References:
PMID 22409430